One subsystem of AGORA2 Escherichia coli KTE50, a genome-scale metabolic model of Escherichia coli KTE50, version 2.01: 1150 reactions (part 3 of 5).

452. Deoxyribose transport via ABC system, periplasmatic
   ATP [cytosol] + 2-deoxy-D-ribose [periplasm] + H2O [cytosol] → ADP [cytosol] + 2-deoxy-D-ribose [cytosol] + H+ [cytosol] + phosphate [cytosol]

453. Deoxyuridine diffusion extracellular to periplasm
   Deoxyuridine [extracellular space] ⇌ Deoxyuridine [periplasm]

454. deoxyuridine transport in via proton symport, periplasmatic
   Deoxyuridine [periplasm] + H+ [periplasm] → Deoxyuridine [cytosol] + H+ [cytosol]

455. Dextrorphan O-Glucuronide diffusion extracellular to periplasm
   Dextrorphan O-Glucuronide [extracellular space] ⇌ Dextrorphan O-Glucuronide [periplasm]

456. Glucuronate transport in via proton symport Dextrorphan O-Glucuronide, periplasmatic
   Dextrorphan O-Glucuronide [periplasm] + H+ [periplasm] → Dextrorphan O-Glucuronide [cytosol] + H+ [cytosol]

457. beta-glucuronidase reaction product export Dextrorphan, periplasmatic
   Dextrorphan [cytosol] → Dextrorphan [periplasm]

458. Dextrorphan diffusion extracellular to periplasm
   Dextrorphan [extracellular space] ⇌ Dextrorphan [periplasm]

459. Efavirenz Glucuronide diffusion extracellular to periplasm
   Efavirenz Glucuronide [extracellular space] ⇌ Efavirenz Glucuronide [periplasm]

460. Glucuronate transport in via proton symport Efavirenz Glucuronide, periplasmatic
   Efavirenz Glucuronide [periplasm] + H+ [periplasm] → Efavirenz Glucuronide [cytosol] + H+ [cytosol]

461. beta-glucuronidase reaction product export Efavirenz, periplasmatic
   Efavirenz [cytosol] → Efavirenz [periplasm]

462. Efavirenz diffusion extracellular to periplasm
   Efavirenz [extracellular space] ⇌ Efavirenz [periplasm]

463. Eltrombopag Glucuronide (M2) diffusion extracellular to periplasm
   Eltrombopag Glucuronide (M2) [extracellular space] ⇌ Eltrombopag Glucuronide (M2) [periplasm]

464. Glucuronate transport in via proton symport Eltrombopag Glucuronide (M2), periplasmatic
   Eltrombopag Glucuronide (M2) [periplasm] + H+ [periplasm] → Eltrombopag Glucuronide (M2) [cytosol] + H+ [cytosol]

465. Eltrombopag M3 (Glucuronide Conjugate) diffusion extracellular to periplasm
   Eltrombopag M3 (Glucuronide Conjugate) [extracellular space] ⇌ Eltrombopag M3 (Glucuronide Conjugate) [periplasm]

466. Glucuronate transport in via proton symport Eltrombopag M3 (Glucuronide Conjugate), periplasmatic
   Eltrombopag M3 (Glucuronide Conjugate) [periplasm] + H+ [periplasm] → Eltrombopag M3 (Glucuronide Conjugate) [cytosol] + H+ [cytosol]

467. Eltrombopag M4 (Glucuronide Conjugate) diffusion extracellular to periplasm
   Eltrombopag M4 (Glucuronide Conjugate) [extracellular space] ⇌ Eltrombopag M4 (Glucuronide Conjugate) [periplasm]

468. Glucuronate transport in via proton symport Eltrombopag M4 (Glucuronide Conjugate), periplasmatic
   Eltrombopag M4 (Glucuronide Conjugate) [periplasm] + H+ [periplasm] → Eltrombopag M4 (Glucuronide Conjugate) [cytosol] + H+ [cytosol]

469. beta-glucuronidase reaction product export Eltrombopag, periplasmatic
   Eltrombopag [cytosol] → Eltrombopag [periplasm]

470. Eltrombopag diffusion extracellular to periplasm
   Eltrombopag [extracellular space] ⇌ Eltrombopag [periplasm]

471. 17beta-estradiol 3-glucosiduronic acid diffusion extracellular to periplasm
   17beta-estradiol 3-glucosiduronic acid [extracellular space] ⇌ 17beta-estradiol 3-glucosiduronic acid [periplasm]

472. Glucuronate transport in via proton symport estradiol-17-glucuronide, periplasmatic
   17beta-estradiol 3-glucosiduronic acid [periplasm] + H+ [periplasm] → 17beta-estradiol 3-glucosiduronic acid [cytosol] + H+ [cytosol]

473. beta-glucuronidase reaction product export estradiol, periplasmatic
   Estradiol c [cytosol] → Estradiol c [periplasm]

474. estradiol diffusion extracellular to periplasm
   Estradiol c [extracellular space] ⇌ Estradiol c [periplasm]

475. 16-Glucuronide-estriol diffusion extracellular to periplasm
   16-Glucuronide-estriol [extracellular space] ⇌ 16-Glucuronide-estriol [periplasm]

476. Glucuronate transport in via proton symport estriol-16-glucuronide, periplasmatic
   16-Glucuronide-estriol [periplasm] + H+ [periplasm] → 16-Glucuronide-estriol [cytosol] + H+ [cytosol]

477. beta-glucuronidase reaction product export estriol, periplasmatic
   Estriol c [cytosol] → Estriol c [periplasm]

478. estriol diffusion extracellular to periplasm
   Estriol c [extracellular space] ⇌ Estriol c [periplasm]

479. estrone 3-glucosiduronic acid diffusion extracellular to periplasm
   estrone 3-glucosiduronic acid [extracellular space] ⇌ estrone 3-glucosiduronic acid [periplasm]

480. Glucuronate transport in via proton symport Estrone-3-glucuronide, periplasmatic
   estrone 3-glucosiduronic acid [periplasm] + H+ [periplasm] → estrone 3-glucosiduronic acid [cytosol] + H+ [cytosol]

481. estrone diffusion extracellular to periplasm
   Estrone cytosol [extracellular space] ⇌ Estrone cytosol [periplasm]

482. beta-glucuronidase reaction product export estrone, periplasmatic
   Estrone cytosol [cytosol] → Estrone cytosol [periplasm]

483. etha[c] diffusion extracellular to periplasm
   Ethanolamine [extracellular space] ⇌ Ethanolamine [periplasm]

484. Ethanolamine transport in via proton symport, periplasmatic
   Ethanolamine [periplasm] + H+ [periplasm] → Ethanolamine [cytosol] + H+ [cytosol]

485. ethanesulfonate diffusion extracellular to periplasm
   ethanesulfonate [extracellular space] ⇌ ethanesulfonate [periplasm]

486. ethanesulfonate transport via ABC system, periplasmatic
   ATP [cytosol] + ethanesulfonate [periplasm] + H2O [cytosol] → ADP [cytosol] + ethanesulfonate [cytosol] + H+ [cytosol] + phosphate [cytosol]

487. ethanol diffusion extracellular to periplasm
   Ethanol [extracellular space] ⇌ Ethanol [periplasm]

488. ethanol reversible transport via proton symport, periplasmatic
   Ethanol [periplasm] + H+ [periplasm] ⇌ Ethanol [cytosol] + H+ [cytosol]

489. Ezetimibe Glucuronide diffusion extracellular to periplasm
   Ezetimibe Glucuronide [extracellular space] ⇌ Ezetimibe Glucuronide [periplasm]

490. Glucuronate transport in via proton symport Ezetimibe Glucuronide, periplasmatic
   Ezetimibe Glucuronide [periplasm] + H+ [periplasm] → Ezetimibe Glucuronide [cytosol] + H+ [cytosol]

491. beta-glucuronidase reaction product export Ezetimibe, periplasmatic
   Ezetimibe [cytosol] → Ezetimibe [periplasm]

492. Ezetimibe diffusion extracellular to periplasm
   Ezetimibe [extracellular space] ⇌ Ezetimibe [periplasm]

493. formaldehyde diffusion extracellular to periplasm
   formaldehyde [extracellular space] ⇌ formaldehyde [periplasm]

494. Free Diffusion, periplasmatic
   formaldehyde [periplasm] ⇌ formaldehyde [cytosol]

495. 5-Fluorocytosine diffusion extracellular to periplasm
   5-Fluorocytosine [extracellular space] ⇌ 5-Fluorocytosine [periplasm]

496. 5-fluorocytosine transport via Faciliated Diffusion, periplasmatic
   5-Fluorocytosine [periplasm] ⇌ 5-Fluorocytosine [cytosol]

497. Fe2+ diffusion extracellular to periplasm
   Fe2+ [extracellular space] ⇌ Fe2+ [periplasm]

498. iron (II) transport via ABC system, periplasmatic
   ATP [cytosol] + Fe2+ [periplasm] + H2O [cytosol] → ADP [cytosol] + Fe2+ [cytosol] + H+ [cytosol] + phosphate [cytosol]

499. Fe3+ diffusion extracellular to periplasm
   Fe3+ [extracellular space] ⇌ Fe3+ [periplasm]

500. iron (III) transport via ABC system, periplasmatic, EC 3.6.3.30
   ATP [cytosol] + Fe3+ [periplasm] + H2O [cytosol] → ADP [cytosol] + Fe3+ [cytosol] + H+ [cytosol] + phosphate [cytosol]

501. iron III transport, periplasmatic
   Fe3+ [periplasm] → Fe3+ [cytosol]

502. Ferrichrome diffusion extracellular to periplasm
   Ferrichrome [extracellular space] ⇌ Ferrichrome [periplasm]

503. Ferrichrome transport via ABC module, periplasmatic, EC 3.6.3.34
   ATP [cytosol] + Ferrichrome [periplasm] + H2O [cytosol] → ADP [cytosol] + Ferrichrome [cytosol] + H+ [cytosol] + phosphate [cytosol]

504. Folate secretion, periplasmatic
   Folate [cytosol] → Folate [periplasm]

505. Folate diffusion extracellular to periplasm
   Folate [extracellular space] ⇌ Folate [periplasm]

506. Formate diffusion extracellular to periplasm
   Formate [extracellular space] ⇌ Formate [periplasm]

507. formate transport in via proton symport, periplasmatic
   Formate [periplasm] + H+ [periplasm] ⇌ Formate [cytosol] + H+ [cytosol]

508. D-Fructuronate diffusion extracellular to periplasm
   D-Fructuronate [extracellular space] ⇌ D-Fructuronate [periplasm]

509. D-fructuronate transport via proton symport, reversible, periplasmatic
   D-Fructuronate [periplasm] + H+ [periplasm] ⇌ D-Fructuronate [cytosol] + H+ [cytosol]

510. D-Fructose diffusion extracellular to periplasm
   D-Fructose [extracellular space] ⇌ D-Fructose [periplasm]

511. D-fructose transport via PEP:Pyr PTS, periplasmatic
   D-Fructose [periplasm] + Phosphoenolpyruvate [cytosol] → D-Fructose 1-phosphate [cytosol] + Pyruvate [cytosol]

512. L-Fucose 1-phosphate diffusion extracellular to periplasm
   L-Fucose 1-phosphate [extracellular space] ⇌ L-Fucose 1-phosphate [periplasm]

513. Fucose 1-phosphate transport via phosphate antiport, periplasmatic
   L-Fucose 1-phosphate [periplasm] + 2 phosphate [cytosol] ⇌ L-Fucose 1-phosphate [cytosol] + 2 phosphate [periplasm]

514. Fumarate diffusion extracellular to periplasm
   Fumarate [extracellular space] ⇌ Fumarate [periplasm]

515. Fumarate transport via proton symport (2 H), periplasmatic
   Fumarate [periplasm] + 2 H+ [periplasm] → Fumarate [cytosol] + 2 H+ [cytosol]

516. Fumarate transport via diffusion, periplasmatic
   Fumarate [cytosol] ⇌ Fumarate [periplasm]

517. fumarate irreversible transport via symport, periplasmatic
   Fumarate [periplasm] + H+ [periplasm] → Fumarate [cytosol] + H+ [cytosol]

518. fluvstatin-glucuronide diffusion extracellular to periplasm
   fluvstatin-glucuronide [extracellular space] ⇌ fluvstatin-glucuronide [periplasm]

519. Glucuronate transport in via proton symport fluvstatin-glucuronide, periplasmatic
   fluvstatin-glucuronide [periplasm] + H+ [periplasm] → fluvstatin-glucuronide [cytosol] + H+ [cytosol]

520. des-isopropyl-dihydro-fluvastatin-tetranor-glucuronide diffusion extracellular to periplasm
   des-isopropyl-dihydro-fluvastatin-tetranor-glucuronide [extracellular space] ⇌ des-isopropyl-dihydro-fluvastatin-tetranor-glucuronide [periplasm]

521. Glucuronate transport in via proton symport des-isopropyl-dihydro-fluvastatin-tetranor-glucuronide, periplasmatic
   des-isopropyl-dihydro-fluvastatin-tetranor-glucuronide [periplasm] + H+ [periplasm] → des-isopropyl-dihydro-fluvastatin-tetranor-glucuronide [cytosol] + H+ [cytosol]

522. beta-glucuronidase reaction product export des-isopropyl-dihydro-fluvastatin-tetranor, periplasmatic
   des-isopropyl-dihydro-fluvastatin-tetranor [cytosol] → des-isopropyl-dihydro-fluvastatin-tetranor [periplasm]

523. des-isopropyl-dihydro-fluvastatin-tetranor diffusion extracellular to periplasm
   des-isopropyl-dihydro-fluvastatin-tetranor [extracellular space] ⇌ des-isopropyl-dihydro-fluvastatin-tetranor [periplasm]

524. beta-glucuronidase reaction product export fluvastatin, periplasmatic
   fluvastatin [cytosol] → fluvastatin [periplasm]

525. fluvastatin diffusion extracellular to periplasm
   fluvastatin [extracellular space] ⇌ fluvastatin [periplasm]

526. D-Glucose 6-phosphate diffusion extracellular to periplasm
   D-Glucose 6-phosphate [extracellular space] ⇌ D-Glucose 6-phosphate [periplasm]

527. Glucose-6-phosphate transport via phosphate antiport, periplasmatic
   D-Glucose 6-phosphate [periplasm] + 2 phosphate [cytosol] → D-Glucose 6-phosphate [cytosol] + 2 phosphate [periplasm]

528. D-Galactonate diffusion extracellular to periplasm
   D-Galactonate [extracellular space] ⇌ D-Galactonate [periplasm]

529. D-galactonate transport via proton symport, reversible, periplasmatic
   D-Galactonate [periplasm] + H+ [periplasm] ⇌ D-Galactonate [cytosol] + H+ [cytosol]

530. D-Galactarate diffusion extracellular to periplasm
   D-Galactarate [extracellular space] ⇌ D-Galactarate [periplasm]

531. galactarate transport in via proton symport, periplasmatic
   D-Galactarate [periplasm] + H+ [periplasm] ⇌ D-Galactarate [cytosol] + H+ [cytosol]

532. galactitol diffusion extracellular to periplasm
   galactitol [extracellular space] ⇌ galactitol [periplasm]

533. Galactitol transport via PEP:Pyr PTS, periplasmatic
   galactitol [periplasm] + Phosphoenolpyruvate [cytosol] → Galactitol 1-phosphate [cytosol] + Pyruvate [cytosol]

534. galacturonate transport in via proton symport, periplasmatic
   D-Galacturonate [cytosol] + H+ [cytosol] ⇌ D-Galacturonate [periplasm] + H+ [periplasm]

535. D-Galacturonate diffusion extracellular to periplasm
   D-Galacturonate [extracellular space] ⇌ D-Galacturonate [periplasm]

536. D-Galactose diffusion extracellular to periplasm
   D-Galactose [extracellular space] ⇌ D-Galactose [periplasm]

537. D-galactose transport via ABC system, periplasmatic, EC 3.6.3.17
   ATP [cytosol] + D-Galactose [periplasm] + H2O [cytosol] → ADP [cytosol] + D-Galactose [cytosol] + H+ [cytosol] + phosphate [cytosol]

538. Galactose Transport (Uniport), periplasmatic
   D-Galactose [periplasm] ⇌ D-Galactose [cytosol]

539. D-Galactose Transport via Proton Symport, periplasmatic
   D-Galactose [periplasm] + 2 H+ [periplasm] → D-Galactose [cytosol] + 2 H+ [cytosol]

540. D-Glucosamine diffusion extracellular to periplasm
   D-Glucosamine [extracellular space] ⇌ D-Glucosamine [periplasm]

541. D-glucosamine transport via PEP:Pyr PTS, periplasmatic
   D-Glucosamine [periplasm] + Phosphoenolpyruvate [cytosol] → D-Glucosamine 6-phosphate [cytosol] + Pyruvate [cytosol]

542. gamma-butyrobetaine transport, periplasmatic
   gamma-butyrobetaine [cytosol] → gamma-butyrobetaine [periplasm]

543. Glycocholate diffusion extracellular to periplasm
   glycocholate [extracellular space] ⇌ glycocholate [periplasm]

544. glucuronide-conjugate of 3-methoxy-acetaminophen diffusion extracellular to periplasm
   glucuronide-conjugate of 3-methoxy-acetaminophen [extracellular space] ⇌ glucuronide-conjugate of 3-methoxy-acetaminophen [periplasm]

545. Glucuronate transport in via proton symport glucuronide-conjugate of 3-methoxy-acetaminophen, periplasmatic
   glucuronide-conjugate of 3-methoxy-acetaminophen [periplasm] + H+ [periplasm] → glucuronide-conjugate of 3-methoxy-acetaminophen [cytosol] + H+ [cytosol]

546. D-gluconate diffusion extracellular to periplasm
   D-gluconate [extracellular space] ⇌ D-gluconate [periplasm]

547. D-gluconate transport via proton symport, reversible, periplasmatic
   D-gluconate [periplasm] + H+ [periplasm] ⇌ D-gluconate [cytosol] + H+ [cytosol]

548. D-glucarate(2-) diffusion extracellular to periplasm
   D-glucarate(2-) [extracellular space] ⇌ D-glucarate(2-) [periplasm]

549. glucarate transport in via proton symport, periplasmatic
   D-glucarate(2-) [periplasm] + H+ [periplasm] ⇌ D-glucarate(2-) [cytosol] + H+ [cytosol]

550. D-glucuronate diffusion extracellular to periplasm
   D-glucuronate [extracellular space] ⇌ D-glucuronate [periplasm]

551. glucuronate transport in via proton symport, periplasmatic
   D-glucuronate [periplasm] + H+ [periplasm] ⇌ D-glucuronate [cytosol] + H+ [cytosol]

552. D-glucose diffusion extracellular to periplasm
   D-glucose [extracellular space] ⇌ D-glucose [periplasm]

553. D-glucose transport via ABC system, periplasmatic, EC 3.6.3.17
   ATP [cytosol] + D-glucose [periplasm] + H2O [cytosol] → ADP [cytosol] + D-glucose [cytosol] + H+ [cytosol] + phosphate [cytosol]

554. D-glucose transport via PEP:Pyr PTS, periplasmatic
   D-glucose [periplasm] + Phosphoenolpyruvate [cytosol] → D-Glucose 6-phosphate [cytosol] + Pyruvate [cytosol]

555. L-glutamine diffusion extracellular to periplasm
   L-glutamine [extracellular space] ⇌ L-glutamine [periplasm]

556. L-glutamine transport via ABC system, periplasmatic, EC 3.6.3.21
   ATP [cytosol] + L-glutamine [periplasm] + H2O [cytosol] → ADP [cytosol] + L-glutamine [cytosol] + H+ [cytosol] + phosphate [cytosol]

557. L-glutamine reversible transport via proton symport, periplasmatic
   L-glutamine [periplasm] + H+ [periplasm] ⇌ L-glutamine [cytosol] + H+ [cytosol]

558. Galantamine Glucuronide diffusion extracellular to periplasm
   Galantamine Glucuronide [extracellular space] ⇌ Galantamine Glucuronide [periplasm]

559. Glucuronate transport in via proton symport Galantamine Glucuronide, periplasmatic
   Galantamine Glucuronide [periplasm] + H+ [periplasm] → Galantamine Glucuronide [cytosol] + H+ [cytosol]

560. beta-glucuronidase reaction product export Galantamine, periplasmatic
   Galantamine [cytosol] → Galantamine [periplasm]

561. Galantamine diffusion extracellular to periplasm
   Galantamine [extracellular space] ⇌ Galantamine [periplasm]

562. L-glutamate diffusion extracellular to periplasm
   L-glutamate [extracellular space] ⇌ L-glutamate [periplasm]

563. L-glutamate transport via ABC system, periplasmatic, EC 3.6.3.21
   ATP [cytosol] + L-glutamate [periplasm] + H2O [cytosol] → ADP [cytosol] + L-glutamate [cytosol] + H+ [cytosol] + phosphate [cytosol]

564. L-glutamate transport in via proton symport, periplasmatic
   L-glutamate [periplasm] + H+ [periplasm] → L-glutamate [cytosol] + H+ [cytosol]

565. Major Facilitator (Mfs) Tcdb:2.A.18.6.3, periplasmatic
   L-glutamate [periplasm] + Sodium [periplasm] → L-glutamate [cytosol] + Sodium [cytosol]

566. Glycyl-L-asparagine diffusion extracellular to periplasm
   Glycyl-L-asparagine [extracellular space] ⇌ Glycyl-L-asparagine [periplasm]

567. Glycyl-L-asparagine transport via ABC system, periplasmatic
   ATP [cytosol] + Glycyl-L-asparagine [periplasm] + H2O [cytosol] → ADP [cytosol] + Glycyl-L-asparagine [cytosol] + H+ [cytosol] + phosphate [cytosol]

568. Glycyl-L-aspartate diffusion extracellular to periplasm
   Glycyl-L-aspartate [extracellular space] ⇌ Glycyl-L-aspartate [periplasm]

569. Glycyl-L-aspartate transport via ABC system, periplasmatic
   ATP [cytosol] + Glycyl-L-aspartate [periplasm] + H2O [cytosol] → ADP [cytosol] + Glycyl-L-aspartate [cytosol] + H+ [cytosol] + phosphate [cytosol]

570. glycine betaine diffusion extracellular to periplasm
   glycine betaine [extracellular space] ⇌ glycine betaine [periplasm]

571. Glycine betaine transport via ABC system, periplasmatic
   ATP [cytosol] + glycine betaine [periplasm] + H2O [cytosol] → ADP [cytosol] + glycine betaine [cytosol] + H+ [cytosol] + phosphate [cytosol]

572. Glycine betaine transport via proton symport, reversible, periplasmatic
   glycine betaine [periplasm] + H+ [periplasm] ⇌ glycine betaine [cytosol] + H+ [cytosol]

573. Glycerol 3-phosphate diffusion extracellular to periplasm
   Glycerol 3-phosphate [extracellular space] ⇌ Glycerol 3-phosphate [periplasm]

574. sn-Glycerol 3-phosphate transport via ABC system, periplasmatic, EC 3.6.3.20
   ATP [cytosol] + Glycerol 3-phosphate [periplasm] + H2O [cytosol] → ADP [cytosol] + Glycerol 3-phosphate [cytosol] + H+ [cytosol] + phosphate [cytosol]

575. glycerol-3-phosphate transport in via proton symport irreversible, periplasmatic
   Glycerol 3-phosphate [periplasm] + H+ [periplasm] → Glycerol 3-phosphate [cytosol] + H+ [cytosol]

576. glycolate diffusion extracellular to periplasm
   glycolate [extracellular space] ⇌ glycolate [periplasm]

577. glycolate transport via proton symport, reversible, periplasmatic
   glycolate [periplasm] + H+ [periplasm] ⇌ glycolate [cytosol] + H+ [cytosol]

578. Gly-Cys diffusion extracellular to periplasm
   Gly-Cys [extracellular space] ⇌ Gly-Cys [periplasm]

579. Gly-Cys ABC transporter, periplasmatic
   ATP [cytosol] + Gly-Cys [periplasm] + H2O [cytosol] → ADP [cytosol] + Gly-Cys [cytosol] + H+ [cytosol] + phosphate [cytosol]

580. Glycerol diffusion extracellular to periplasm
   Glycerol [extracellular space] ⇌ Glycerol [periplasm]

581. Glycerol Transport via Channel, periplasmatic
   Glycerol [cytosol] ⇌ Glycerol [periplasm]

582. Glycyl-L-glutamine diffusion extracellular to periplasm
   Glycyl-L-glutamine [extracellular space] ⇌ Glycyl-L-glutamine [periplasm]

583. Glycyl-L-glutamine transport via ABC system, periplasmatic
   ATP [cytosol] + Glycyl-L-glutamine [periplasm] + H2O [cytosol] → ADP [cytosol] + Glycyl-L-glutamine [cytosol] + H+ [cytosol] + phosphate [cytosol]

584. Glycyl-L-glutamate diffusion extracellular to periplasm
   Glycyl-L-glutamate [extracellular space] ⇌ Glycyl-L-glutamate [periplasm]

585. Glycyl-L-glutamate transport via ABC system, periplasmatic
   ATP [cytosol] + Glycyl-L-glutamate [periplasm] + H2O [cytosol] → ADP [cytosol] + Glycyl-L-glutamate [cytosol] + H+ [cytosol] + phosphate [cytosol]

586. Glycylleucine diffusion extracellular to periplasm
   Glycylleucine [extracellular space] ⇌ Glycylleucine [periplasm]

587. Transport of Glycylleucine by the Apical Pept1 Amino Acid Transporters, periplasmatic
   Glycylleucine [periplasm] + H+ [periplasm] → Glycylleucine [cytosol] + H+ [cytosol]

588. Glycyl-L-methionine diffusion extracellular to periplasm
   Glycyl-L-methionine [extracellular space] ⇌ Glycyl-L-methionine [periplasm]

589. Glycyl-L-methionine transport via ABC system, periplasmatic
   ATP [cytosol] + Glycyl-L-methionine [periplasm] + H2O [cytosol] → ADP [cytosol] + Glycyl-L-methionine [cytosol] + H+ [cytosol] + phosphate [cytosol]

590. Glycylphenylalanine diffusion extracellular to periplasm
   Glycylphenylalanine [extracellular space] ⇌ Glycylphenylalanine [periplasm]

591. Glycyl-L-phenylalanine transport via ABC system, periplasmatic
   ATP [cytosol] + Glycylphenylalanine [periplasm] + H2O [cytosol] → ADP [cytosol] + Glycylphenylalanine [cytosol] + H+ [cytosol] + phosphate [cytosol]

592. Glycylproline diffusion extracellular to periplasm
   Glycylproline [extracellular space] ⇌ Glycylproline [periplasm]

593. Glycyl-L-proline transport via ABC system, periplasmatic
   ATP [cytosol] + Glycylproline [periplasm] + H2O [cytosol] → ADP [cytosol] + Glycylproline [cytosol] + H+ [cytosol] + phosphate [cytosol]

594. Glycyl-L-tyrosine diffusion extracellular to periplasm
   Glycyl-L-tyrosine [extracellular space] ⇌ Glycyl-L-tyrosine [periplasm]

595. Glycyl-L-tyrosine transport via ABC system, periplasmatic
   ATP [cytosol] + Glycyl-L-tyrosine [periplasm] + H2O [cytosol] → ADP [cytosol] + Glycyl-L-tyrosine [cytosol] + H+ [cytosol] + phosphate [cytosol]

596. Glycine diffusion extracellular to periplasm
   Glycine [extracellular space] ⇌ Glycine [periplasm]

597. Glycine Reversible Transport via Proton Symport, periplasmatic
   Glycine [periplasm] + H+ [periplasm] ⇌ Glycine [cytosol] + H+ [cytosol]

598. Gemfibrozil 1-O-Beta-Glucuronide diffusion extracellular to periplasm
   Gemfibrozil 1-O-Beta-Glucuronide [extracellular space] ⇌ Gemfibrozil 1-O-Beta-Glucuronide [periplasm]

599. Glucuronate transport in via proton symport Gemfibrozil 1-O-Beta-Glucuronide, periplasmatic
   Gemfibrozil 1-O-Beta-Glucuronide [periplasm] + H+ [periplasm] → Gemfibrozil 1-O-Beta-Glucuronide [cytosol] + H+ [cytosol]

600. M3 Glucuronide diffusion extracellular to periplasm
   M3 Glucuronide [extracellular space] ⇌ M3 Glucuronide [periplasm]

601. Glucuronate transport in via proton symport M3 Glucuronide, periplasmatic
   M3 Glucuronide [periplasm] + H+ [periplasm] → M3 Glucuronide [cytosol] + H+ [cytosol]

602. beta-glucuronidase reaction product export Gemfibrozil M3 (Benzoic Acid Metabolite), periplasmatic
   Gemfibrozil M3 (Benzoic Acid Metabolite) [cytosol] → Gemfibrozil M3 (Benzoic Acid Metabolite) [periplasm]

603. Gemfibrozil M3 (Benzoic Acid Metabolite) diffusion extracellular to periplasm
   Gemfibrozil M3 (Benzoic Acid Metabolite) [extracellular space] ⇌ Gemfibrozil M3 (Benzoic Acid Metabolite) [periplasm]

604. M2 Glucuronide diffusion extracellular to periplasm
   M2 Glucuronide [extracellular space] ⇌ M2 Glucuronide [periplasm]

605. Glucuronate transport in via proton symport M2 Glucuronide, periplasmatic
   M2 Glucuronide [periplasm] + H+ [periplasm] → M2 Glucuronide [cytosol] + H+ [cytosol]

606. beta-glucuronidase reaction product export Gemfibrozil M2 (Benzyl Alcohol Metabolite), periplasmatic
   Gemfibrozil M2 (Benzyl Alcohol Metabolite) [cytosol] → Gemfibrozil M2 (Benzyl Alcohol Metabolite) [periplasm]

607. Gemfibrozil M2 (Benzyl Alcohol Metabolite) diffusion extracellular to periplasm
   Gemfibrozil M2 (Benzyl Alcohol Metabolite) [extracellular space] ⇌ Gemfibrozil M2 (Benzyl Alcohol Metabolite) [periplasm]

608. M1 Glucuronide diffusion extracellular to periplasm
   M1 Glucuronide [extracellular space] ⇌ M1 Glucuronide [periplasm]

609. Glucuronate transport in via proton symport M1 Glucuronide, periplasmatic
   M1 Glucuronide [periplasm] + H+ [periplasm] → M1 Glucuronide [cytosol] + H+ [cytosol]

610. beta-glucuronidase reaction product export Gemfibrozil M1 (4-Ring Hydroxylated Metabolite), periplasmatic
   Gemfibrozil M1 (4-Ring Hydroxylated Metabolite) [cytosol] → Gemfibrozil M1 (4-Ring Hydroxylated Metabolite) [periplasm]

611. Gemfibrozil M1 (4-Ring Hydroxylated Metabolite) diffusion extracellular to periplasm
   Gemfibrozil M1 (4-Ring Hydroxylated Metabolite) [extracellular space] ⇌ Gemfibrozil M1 (4-Ring Hydroxylated Metabolite) [periplasm]

612. beta-glucuronidase reaction product export Gemfibrozil, periplasmatic
   Gemfibrozil [cytosol] → Gemfibrozil [periplasm]

613. Gemfibrozil diffusion extracellular to periplasm
   Gemfibrozil [extracellular space] ⇌ Gemfibrozil [periplasm]

614. Guanosine diffusion extracellular to periplasm
   Guanosine [extracellular space] ⇌ Guanosine [periplasm]

615. Guanosine Transport in via Proton Symport Reversible, periplasmatic
   Guanosine [periplasm] + H+ [periplasm] ⇌ Guanosine [cytosol] + H+ [cytosol]

616. glucuronide-thiomethyl-acetaminophen conjugate diffusion extracellular to periplasm
   glucuronide-thiomethyl-acetaminophen conjugate [extracellular space] ⇌ glucuronide-thiomethyl-acetaminophen conjugate [periplasm]

617. Glucuronate transport in via proton symport glucuronide-thiomethyl-acetaminophen conjugate, periplasmatic
   glucuronide-thiomethyl-acetaminophen conjugate [periplasm] + H+ [periplasm] → glucuronide-thiomethyl-acetaminophen conjugate [cytosol] + H+ [cytosol]

618. Water diffusion extracellular to periplasm
   H2O [extracellular space] ⇌ H2O [periplasm]

619. H2O Transport via Diffusion, periplasmatic
   H2O [periplasm] ⇌ H2O [cytosol]

620. hydrogen transport, periplasmatic
   Hydrogen [cytosol] ⇌ Hydrogen [periplasm]

621. Hydrogen diffusion extracellular to periplasm
   Hydrogen [extracellular space] ⇌ Hydrogen [periplasm]

622. Hexadecanoate (n-C16:0) diffusion extracellular to periplasm
   Hexadecanoate (n-C16:0) [extracellular space] ⇌ Hexadecanoate (n-C16:0) [periplasm]

623. Hexadecanoate transport via proton symport, periplasmatic
   H+ [periplasm] + Hexadecanoate (n-C16:0) [periplasm] → H+ [cytosol] + Hexadecanoate (n-C16:0) [cytosol]

624. hexanesulfonate diffusion extracellular to periplasm
   hexanesulfonate [extracellular space] ⇌ hexanesulfonate [periplasm]

625. hexanesulfonate transport via ABC system, periplasmatic
   ATP [cytosol] + H2O [cytosol] + hexanesulfonate [periplasm] → ADP [cytosol] + H+ [cytosol] + hexanesulfonate [cytosol] + phosphate [cytosol]

626. Mercury (Hg+2) ABC transporter, periplasmatic
   ATP [cytosol] + H2O [cytosol] + Hg2+ [cytosol] → ADP [cytosol] + H+ [cytosol] + Hg2+ [periplasm] + phosphate [cytosol]

627. Hg2+ diffusion extracellular to periplasm
   Hg2+ [extracellular space] ⇌ Hg2+ [periplasm]

628. L-histidine diffusion extracellular to periplasm
   L-histidine [extracellular space] ⇌ L-histidine [periplasm]

629. Transport of L-Histidine by Y+ Transporter, periplasmatic
   L-histidine [cytosol] ⇌ L-histidine [periplasm]

630. L-histidine transport via ABC system, periplasmatic, EC 3.6.3.21
   ATP [cytosol] + H2O [cytosol] + L-histidine [periplasm] → ADP [cytosol] + H+ [cytosol] + L-histidine [cytosol] + phosphate [cytosol]

631. L histidine transport in via proton symport, periplasmatic
   H+ [periplasm] + L-histidine [periplasm] → H+ [cytosol] + L-histidine [cytosol]

632. Hesperetin 3,7-Diglucuronide diffusion extracellular to periplasm
   Hesperetin 3,7-Diglucuronide [extracellular space] ⇌ Hesperetin 3,7-Diglucuronide [periplasm]

633. Glucuronate transport in via proton symport Hesperetin 3 7-Diglucuronide, periplasmatic
   H+ [periplasm] + Hesperetin 3,7-Diglucuronide [periplasm] → H+ [cytosol] + Hesperetin 3,7-Diglucuronide [cytosol]

634. Hesperetin 3-O-Glucuronide 7-Sulfate diffusion extracellular to periplasm
   Hesperetin 3-O-Glucuronide 7-Sulfate [extracellular space] ⇌ Hesperetin 3-O-Glucuronide 7-Sulfate [periplasm]

635. Glucuronate transport in via proton symport Hesperetin 3-O-Glucuronide 7-Sulfate, periplasmatic
   H+ [periplasm] + Hesperetin 3-O-Glucuronide 7-Sulfate [periplasm] → H+ [cytosol] + Hesperetin 3-O-Glucuronide 7-Sulfate [cytosol]

636. Hesperetin 3-O-Glucuronide (Aglycone Of Hesperidin) diffusion extracellular to periplasm
   Hesperetin 3-O-Glucuronide (Aglycone Of Hesperidin) [extracellular space] ⇌ Hesperetin 3-O-Glucuronide (Aglycone Of Hesperidin) [periplasm]

637. Glucuronate transport in via proton symport Hesperetin 3-O-Glucuronide (Aglycone Of Hesperidin), periplasmatic
   H+ [periplasm] + Hesperetin 3-O-Glucuronide (Aglycone Of Hesperidin) [periplasm] → H+ [cytosol] + Hesperetin 3-O-Glucuronide (Aglycone Of Hesperidin) [cytosol]

638. beta-glucuronidase reaction product export Hesperetin 3-O-Glucuronide (Aglycone Of Hesperidin), periplasmatic
   Hesperetin 3-O-Glucuronide (Aglycone Of Hesperidin) [cytosol] → Hesperetin 3-O-Glucuronide (Aglycone Of Hesperidin) [periplasm]

639. beta-glucuronidase reaction product export Hesperetin 3-O-Sulfate, periplasmatic
   Hesperetin 3-O-Sulfate [cytosol] → Hesperetin 3-O-Sulfate [periplasm]

640. Hesperetin 3-O-Sulfate diffusion extracellular to periplasm
   Hesperetin 3-O-Sulfate [extracellular space] ⇌ Hesperetin 3-O-Sulfate [periplasm]

641. Hesperetin 7-O-Glucuronide 3-Sulfate diffusion extracellular to periplasm
   Hesperetin 7-O-Glucuronide 3-Sulfate [extracellular space] ⇌ Hesperetin 7-O-Glucuronide 3-Sulfate [periplasm]

642. Glucuronate transport in via proton symport Hesperetin 7-O-Glucuronide 3-Sulfate, periplasmatic
   H+ [periplasm] + Hesperetin 7-O-Glucuronide 3-Sulfate [periplasm] → H+ [cytosol] + Hesperetin 7-O-Glucuronide 3-Sulfate [cytosol]

643. Hesperetin 7-O-Glucuronide (Aglycone Of Hesperidin) diffusion extracellular to periplasm
   Hesperetin 7-O-Glucuronide (Aglycone Of Hesperidin) [extracellular space] ⇌ Hesperetin 7-O-Glucuronide (Aglycone Of Hesperidin) [periplasm]

644. Glucuronate transport in via proton symport Hesperetin 7-O-Glucuronide (Aglycone Of Hesperidin), periplasmatic
   H+ [periplasm] + Hesperetin 7-O-Glucuronide (Aglycone Of Hesperidin) [periplasm] → H+ [cytosol] + Hesperetin 7-O-Glucuronide (Aglycone Of Hesperidin) [cytosol]

645. beta-glucuronidase reaction product export Hesperetin 7-O-Glucuronide (Aglycone Of Hesperidin), periplasmatic
   Hesperetin 7-O-Glucuronide (Aglycone Of Hesperidin) [cytosol] → Hesperetin 7-O-Glucuronide (Aglycone Of Hesperidin) [periplasm]

646. beta-glucuronidase reaction product export Hesperetin 7-O-Sulfate, periplasmatic
   Hesperetin 7-O-Sulfate [cytosol] → Hesperetin 7-O-Sulfate [periplasm]

647. Hesperetin 7-O-Sulfate diffusion extracellular to periplasm
   Hesperetin 7-O-Sulfate [extracellular space] ⇌ Hesperetin 7-O-Sulfate [periplasm]

648. beta-glucuronidase reaction product export Hesperetin, periplasmatic
   Hesperetin [cytosol] → Hesperetin [periplasm]

649. Hesperetin diffusion extracellular to periplasm
   Hesperetin [extracellular space] ⇌ Hesperetin [periplasm]

650. Hypoxanthine diffusion extracellular to periplasm
   Hypoxanthine [extracellular space] ⇌ Hypoxanthine [periplasm]

651. Hypoxanthine transport irreversible, periplasmatic
   Hypoxanthine [periplasm] → Hypoxanthine [cytosol]

652. proton diffusion extracellular to periplasm
   H+ [extracellular space] ⇌ H+ [periplasm]

653. ibuprofen acyl glucuronide diffusion extracellular to periplasm
   ibuprofen acyl glucuronide [extracellular space] ⇌ ibuprofen acyl glucuronide [periplasm]

654. Glucuronate transport in via proton symport ibuprofen acyl glucuronide, periplasmatic
   H+ [periplasm] + ibuprofen acyl glucuronide [periplasm] → H+ [cytosol] + ibuprofen acyl glucuronide [cytosol]

655. beta-glucuronidase reaction product export ibuprofen-S, periplasmatic
   ibuprofen-S [cytosol] → ibuprofen-S [periplasm]

656. ibuprofen-S diffusion extracellular to periplasm
   ibuprofen-S [extracellular space] ⇌ ibuprofen-S [periplasm]

657. L-Idonate diffusion extracellular to periplasm
   L-Idonate [extracellular space] ⇌ L-Idonate [periplasm]

658. L-idonate transport via proton symport, reversible, periplasmatic, EC 3.6.3
   H+ [periplasm] + L-Idonate [periplasm] ⇌ H+ [cytosol] + L-Idonate [cytosol]

659. L-isoleucine diffusion extracellular to periplasm
   L-isoleucine [extracellular space] ⇌ L-isoleucine [periplasm]

660. L-isoleucine transport via ABC system, periplasmatic
   ATP [cytosol] + H2O [cytosol] + L-isoleucine [periplasm] → ADP [cytosol] + H+ [cytosol] + L-isoleucine [cytosol] + phosphate [cytosol]

661. L-isoleucine reversible transport via proton symport, periplasmatic
   H+ [periplasm] + L-isoleucine [periplasm] ⇌ H+ [cytosol] + L-isoleucine [cytosol]

662. Indomethacin Glucuronide diffusion extracellular to periplasm
   Indomethacin Glucuronide [extracellular space] ⇌ Indomethacin Glucuronide [periplasm]

663. Glucuronate transport in via proton symport Indomethacin Glucuronide, periplasmatic
   H+ [periplasm] + Indomethacin Glucuronide [periplasm] → H+ [cytosol] + Indomethacin Glucuronide [cytosol]

664. beta-glucuronidase reaction product export Indomethacin, periplasmatic
   Indomethacin [cytosol] → Indomethacin [periplasm]

665. Indomethacin diffusion extracellular to periplasm
   Indomethacin [extracellular space] ⇌ Indomethacin [periplasm]

666. indole-3-acetate diffusion extracellular to periplasm
   indole-3-acetate [extracellular space] ⇌ indole-3-acetate [periplasm]

667. Indole-3-acetate transport in via proton symport reversible, periplasmatic
   H+ [periplasm] + indole-3-acetate [periplasm] ⇌ H+ [cytosol] + indole-3-acetate [cytosol]

668. Indole diffusion extracellular to periplasm
   Indole [extracellular space] ⇌ Indole [periplasm]

669. Indole transport via proton symport, reversible, periplasmatic
   H+ [periplasm] + Indole [periplasm] ⇌ H+ [cytosol] + Indole [cytosol]

670. Inosine diffusion extracellular to periplasm
   Inosine [extracellular space] ⇌ Inosine [periplasm]

671. Inosine Transport in via Proton Symport, Reversible, periplasmatic
   H+ [periplasm] + Inosine [periplasm] ⇌ H+ [cytosol] + Inosine [cytosol]

672. Indanyl Glucuronide M1 diffusion extracellular to periplasm
   Indanyl Glucuronide M1 [extracellular space] ⇌ Indanyl Glucuronide M1 [periplasm]

673. Glucuronate transport in via proton symport Indanyl Glucuronide M1, periplasmatic
   H+ [periplasm] + Indanyl Glucuronide M1 [periplasm] → H+ [cytosol] + Indanyl Glucuronide M1 [cytosol]

674. beta-glucuronidase reaction product export Indinavir, periplasmatic
   Indinavir [cytosol] → Indinavir [periplasm]

675. Indinavir diffusion extracellular to periplasm
   Indinavir [extracellular space] ⇌ Indinavir [periplasm]

676. Isethionic acid diffusion extracellular to periplasm
   Isethionic acid [extracellular space] ⇌ Isethionic acid [periplasm]

677. isethionate transport via ABC system, periplasmatic
   ATP [cytosol] + H2O [cytosol] + Isethionic acid [periplasm] → ADP [cytosol] + H+ [cytosol] + Isethionic acid [cytosol] + phosphate [cytosol]

678. Isoniazid diffusion extracellular to periplasm
   Isoniazid [extracellular space] ⇌ Isoniazid [periplasm]

679. Isoniazid permease, periplasmatic
   Isoniazid [periplasm] ⇌ Isoniazid [cytosol]

680. Isosorbide 5-Mononitrate 2-Beta-D-Glucuronide diffusion extracellular to periplasm
   Isosorbide 5-Mononitrate 2-Beta-D-Glucuronide [extracellular space] ⇌ Isosorbide 5-Mononitrate 2-Beta-D-Glucuronide [periplasm]

681. Glucuronate transport in via proton symport Isosorbide 5-Mononitrate 2-Beta-D-Glucuronide, periplasmatic
   H+ [periplasm] + Isosorbide 5-Mononitrate 2-Beta-D-Glucuronide [periplasm] → H+ [cytosol] + Isosorbide 5-Mononitrate 2-Beta-D-Glucuronide [cytosol]

682. beta-glucuronidase reaction product export Isosorbide 5-Mononitrate, periplasmatic
   Isosorbide 5-Mononitrate [cytosol] → Isosorbide 5-Mononitrate [periplasm]

683. Isosorbide 5-Mononitrate  diffusion extracellular to periplasm
   Isosorbide 5-Mononitrate [extracellular space] ⇌ Isosorbide 5-Mononitrate [periplasm]

684. Ketoprofen Glucuronide diffusion extracellular to periplasm
   Ketoprofen Glucuronide [extracellular space] ⇌ Ketoprofen Glucuronide [periplasm]

685. Glucuronate transport in via proton symport Ketoprofen Glucuronide, periplasmatic
   H+ [periplasm] + Ketoprofen Glucuronide [periplasm] → H+ [cytosol] + Ketoprofen Glucuronide [cytosol]

686. beta-glucuronidase reaction product export Ketoprofen (2-(3-Benzoylphenyl)Propionic Acid), periplasmatic
   Ketoprofen (2-(3-Benzoylphenyl)Propionic Acid) [cytosol] → Ketoprofen (2-(3-Benzoylphenyl)Propionic Acid) [periplasm]

Subsystem: Transport, periplasmatic